# De Novo Triacylglycerol Biosynthesis TG(22:1(13Z)/15:0/22:4(7Z,10Z,13Z,16Z)) (SMP0023419, PW024294)

Organism: Homo sapiens
Category: Metabolic

## Summary
A triglyceride (TG, triacylglycerol, TAG, or triacylglyceride) is an ester derived from glycerol and three fatty acids. Triglycerides are the main constituents of body fat in humans and other animals, as well as vegetable fat. They are also present in the blood to enable the bidirectional transference of adipose fat and blood glucose from the liver, and are a major component of human skin oils. (Wikipedia) De novo biosynthesis of triglycerides is also known as the phosphatidic acid pathway, and it is mainly associated with the liver and adipose tissue. All membrane-localized enzymes are coloured dark green in the image. First, dihydroxyacetone phosphate (or glycerone phosphate) from glycolysis is used by the cytosolic enzyme glycerol-3-phosphate dehydrogenase [NAD(+)] to synthesize sn-glycerol 3-phosphate. Second, the mitochondrial outer membrane enzyme glycerol-3-phosphate acyltransferase esterifies an acyl-group to the sn-1 position of sn-glycerol 3-phosphate to form 1-acyl-sn-glycerol 3-phosphate (lysophosphatidic acid or LPA). The next three steps are localized to the endoplasmic reticulum membrane. The enzyme 1-acyl-sn-glycerol-3-phosphate acyltransferase converts LPA into phosphatidic acid (1,2-diacyl-sn-glycerol 3-phosphate) by esterifying an acyl-group to the sn-2 position of the glycerol backbone. Next, magnesium-dependent phosphatidate phosphatase catalyzes the conversion of phosphatidic acid into diacylglycerol. Last, the enzyme diacylglycerol O-acyltransferase synthesizes triacylglycerol from diacylglycerol and a fatty acyl-CoA.

## Steps
1. NADH + Dihydroxyacetone phosphate + Hydrogen Ion => NAD + Glycerol 3-phosphate; catalysed by Glycerol-3-phosphate dehydrogenase [NAD(+)], cytoplasmic (GPD1)
2. Glycerol 3-phosphate + Erucoyl-CoA => Coenzyme A + LPA(22:1(13Z)/0:0); catalysed by Glycerol-3-phosphate acyltransferase 1, mitochondrial (GPAM)
3. LPA(22:1(13Z)/0:0) + Pentadecanoyl-CoA => Coenzyme A + PA(22:1(13Z)/15:0); catalysed by 1-acyl-sn-glycerol-3-phosphate acyltransferase alpha (AGPAT1)
4. Water + PA(22:1(13Z)/15:0) => DG(22:1(13Z)/15:0/0:0) + Phosphate; catalysed by Phosphatidate phosphatase LPIN1 (LPIN1)
5. DG(22:1(13Z)/15:0/0:0) + Adrenoyl-CoA => Coenzyme A + TG(22:1(13Z)/15:0/22:4(7Z,10Z,13Z,16Z)); catalysed by Diacylglycerol O-acyltransferase 1 (DGAT1)

## Linked pathways
Glycolysis via Dihydroxyacetone phosphate

## Proteins
Glycerol-3-phosphate acyltransferase 1, mitochondrial (GPAM, Q9HCL2); Glycerol-3-phosphate dehydrogenase [NAD(+)], cytoplasmic (GPD1, P21695); 1-acyl-sn-glycerol-3-phosphate acyltransferase alpha (AGPAT1, Q99943); Diacylglycerol O-acyltransferase 1 (DGAT1, O75907); Phosphatidate phosphatase LPIN1 (LPIN1, Q14693)

## Metabolites
Adrenoyl-CoA; Coenzyme A; DG(22:1(13Z)/15:0/0:0); Dihydroxyacetone phosphate; Erucoyl-CoA; Glycerol 3-phosphate; Hydrogen Ion; LPA(22:1(13Z)/0:0); NAD; NADH; PA(22:1(13Z)/15:0); Pentadecanoyl-CoA; Phosphate; TG(22:1(13Z)/15:0/22:4(7Z,10Z,13Z,16Z)); Water

## References
PMID 18238778, PMID 21873652, PMID 16214399, PMID 8944226, PMID 24549054, PMID 7772607, PMID 14702039, PMID 17974005